nitrate reduction VI (assimilatory) in an organism or community that the file does not name
Subsystem of PlantCoreMetabolism v1.3.0 (cropsinsilico/tissue-specific-FBA-models), a genome-scale metabolic model of an organism or community that the file does not name. It holds 4 reactions.

1. FERREDOXIN--NITRITE-REDUCTASE-RXN:Ferredoxin--nitrite reductase (FERREDOXIN_NITRITE_REDUCTASE_RXN_p), EC 1.7.7.1
   6 Reduced_ferredoxins + Nitrite + 8 H+ => NH3 + 6 Oxidized_ferredoxins + 2 H2O  (plastid)

2. GLUTAMINESYN-RXN:Glutamate--ammonia ligase (GLUTAMINESYN_RXN_c), EC 6.3.1.2
   0.65 ATP + L-Glutamate + NH3 + 0.35 aATP => 0.3 aPi + 0.5 aADP + L-Glutamine + 0.55 H+ + 0.5 ADP + 0.7 Pi  (cytoplasm)

3. GLUTAMINESYN-RXN:Glutamate--ammonia ligase (GLUTAMINESYN_RXN_m), EC 6.3.1.2
   0.9 ATP + L-Glutamate + NH3 + 0.1 aATP => Pi + 0.8 ADP + L-Glutamine + 0.9 H+ + 0.2 aADP  (mitochondrion)

4. GLUTAMINESYN-RXN:Glutamate--ammonia ligase (GLUTAMINESYN_RXN_p), EC 6.3.1.2
   0.1 aATP + L-Glutamate + 0.9 ATP + NH3 => 0.8 ADP + 0.2 aADP + 0.9 H+ + Pi + L-Glutamine  (plastid)